# Porphyrin metabolism - Chlamydia pneumoniae AR39
KEGG pathway cpa00860
Organism: Chlamydia pneumoniae AR39 (Prokaryotes > Bacteria > Chlamydiota > Chlamydia)
Projected from a reference pathway through KEGG orthologs, so not all of it need apply to this organism.
Class: Metabolism > Metabolism of cofactors and vitamins

## Heme biosynthesis, plants and bacteria, glutamate => heme (module M00121, complete in this genome)
1) L-Glutamate => L-Glutamyl-tRNA(Glu). tRNA(Glu) + L-Glutamate + ATP <=> L-Glutamyl-tRNA(Glu) + Diphosphate + AMP (R05578, EC 6.1.1.17). Catalysed by glutamyl-tRNA synthetase: CP_0190.
2) L-Glutamyl-tRNA(Glu) => (S)-4-Amino-5-oxopentanoate. L-Glutamyl-tRNA(Glu) + NADPH + H+ <=> (S)-4-Amino-5-oxopentanoate + tRNA(Glu) + NADP+ (R04109, EC 1.2.1.70). Catalysed by glutamyl-tRNA reductase: CP_0032.
3) (S)-4-Amino-5-oxopentanoate => 5-Aminolevulinate. 5-Aminolevulinate <=> (S)-4-Amino-5-oxopentanoate (R02272, EC 5.4.3.8). Catalysed by glutamate-1-semialdehyde 2,1-aminomutase: CP_0634.
4) 5-Aminolevulinate => Porphobilinogen. 2 5-Aminolevulinate <=> Porphobilinogen + 2 H2O (R00036, EC 4.2.1.24). Catalysed by porphobilinogen synthase: CP_0001.
5) Porphobilinogen => Hydroxymethylbilane. 4 Porphobilinogen + H2O <=> Hydroxymethylbilane + 4 Ammonia (R00084, EC 2.5.1.61). Catalysed by hydroxymethylbilane synthase: CP_0723.
6) Hydroxymethylbilane => Uroporphyrinogen III. Hydroxymethylbilane <=> Uroporphyrinogen III + H2O (R03165, EC 4.2.1.75). Catalysed by uroporphyrinogen-III synthase: CP_0231.
7) Uroporphyrinogen III => Coproporphyrinogen III. Uroporphyrinogen III <=> Coproporphyrinogen III + 4 CO2 (R03197, EC 4.1.1.37). Catalysed by uroporphyrinogen decarboxylase: CP_0976.
8) Coproporphyrinogen III => Protoporphyrinogen IX. Coproporphyrinogen III + 2 S-Adenosyl-L-methionine <=> Protoporphyrinogen IX + 2 CO2 + 2 L-Methionine + 2 5'-Deoxyadenosine (R06895, EC 1.3.98.3). Catalysed by oxygen-independent coproporphyrinogen III oxidase: CP_0977.
9) Protoporphyrinogen IX => Protoporphyrin. Protoporphyrinogen IX + 3 Oxygen <=> Protoporphyrin + 3 Hydrogen peroxide (R03222, EC 1.3.3.4). Catalysed by protoporphyrinogen/coproporphyrinogen III oxidase: CP_0978.
10) Protoporphyrin => Heme. Protoporphyrin + Fe2+ <=> Heme + 2 H+ (R00310, EC 4.98.1.1). Catalysed by protoporphyrin/coproporphyrin ferrochelatase: CP_0144.

## Heme biosynthesis, bacteria, glutamyl-tRNA => coproporphyrin III => heme (module M00926, partly present)
1) L-Glutamyl-tRNA(Glu) => (S)-4-Amino-5-oxopentanoate. Reaction R04109 (CP_0032), as in step 2 of module M00121.
2) (S)-4-Amino-5-oxopentanoate => 5-Aminolevulinate. Reaction R02272 (CP_0634), as in step 3 of module M00121.
3) 5-Aminolevulinate => Porphobilinogen. Reaction R00036 (CP_0001), as in step 4 of module M00121.
4) Porphobilinogen => Hydroxymethylbilane. Reaction R00084 (CP_0723), as in step 5 of module M00121.
5) Hydroxymethylbilane => Uroporphyrinogen III. Reaction R03165 (CP_0231), as in step 6 of module M00121.
6) Uroporphyrinogen III => Coproporphyrinogen III. Reaction R03197 (CP_0976), as in step 7 of module M00121.
7) Coproporphyrinogen III => Coproporphyrin III. Coproporphyrinogen III + 3 Oxygen <=> Coproporphyrin III + 3 Hydrogen peroxide (R04178, EC 1.3.3.15). Catalysed by protoporphyrinogen/coproporphyrinogen III oxidase: CP_0978.
8) Coproporphyrin III => Fe-coproporphyrin III. Fe-coproporphyrin III + 2 H+ <=> Coproporphyrin III + Fe2+ (R11329, EC 4.99.1.9). Catalysed by protoporphyrin/coproporphyrin ferrochelatase: CP_0144.
9) Fe-coproporphyrin III => Heme. Reaction R11522. No gene is listed for this step.

## Further reactions
Uroporphyrinogen I => Coproporphyrinogen I. Uroporphyrinogen I <=> Coproporphyrinogen I + 4 CO2 (R04972, EC 4.1.1.37). Catalysed by uroporphyrinogen decarboxylase: CP_0976.

## Modules complete in this genome
Heme biosynthesis, plants and bacteria, glutamate => heme (M00121)
